1408268.58 (emmamglass/PATHGENN): Methane metabolism
Organism: Corynebacterium ulcerans FRC58
6 reactions and 7 genes.
The model file names no subsystems; reactions are grouped by the subsystem or pathway that their identifiers have in BiGG, VMH, KEGG or MetaCyc, so a group may be only a fragment of its pathway.
The model names genes by KEGG entries, such as cuc:CULC809_00772. These are probably homologs, not this organism's own genes.

- H4MPT + L-Serine ⇌ 5,10-Methylenetetrahydromethanopterin + H2O + Glycine in the cytosol. 5,10-methylenetetrahydromethanopterin:glycine hydroxymethyltransferase (EC 2.1.2.-, 2.1.2.1), encoded by cuc:CULC809_00772.
- 7,8-didemethyl-8-hydroxy-5-deazariboflavin + lactyl-(2)-diphospho-(5')-guanosine → 10-[(2S,3S,4R)-5-{[(1S)-1-carboxylatoethyl phosphonato]oxy}-2,3,4-trihydroxypentyl]-8-hydroxy- 2,4-dioxo-2H,3H,4H,10H-pyrimido[4,5-b]quinolin-3-ide + H+ + GMP in the cytosol. (2S)-Lactyl-2-Diphospho-5'-Guanosine:7,8-Didemethyl-8-Hydroxy-5-Deazariboflavin Lactylphosphotransferase (EC 2.7.8.28), encoded by mars:A8C75_03575.
- CoM-S-S-CoB + Dihydromethanophenazine ⇌ HTP + Methanophenazine + CoM in the cytosol. Coenzyme B:coenzyme M:methanophenazine oxidoreductase (EC 1.8.98.1), encoded by lacs:H4075_16130 or mhz:Metho_1043.
- Glycerone-phosphate + Glyceraldehyde3-phosphate ⇌ D-fructose-1,6-bisphosphate in the cytosol. Fructose-Bisphosphate Aldolase, Putative (EC 4.1.2.13), encoded by cul:CULC22_02095.
- ATP + D-fructose-6-phosphate ⇌ ADP + H+ + D-fructose-1,6-bisphosphate in the cytosol. Phosphofructokinase (EC 2.7.1.11), encoded by cuc:CULC809_00926.
- H2O + D-fructose-1,6-bisphosphate ⇌ Phosphate + D-fructose-6-phosphate in the cytosol. Fructose-1,6-Bisphosphatase, Putative / D-Fructose-1,6-Bisphosphate 1-Phosphohydrolase, Putative / Fbpase, Putative (EC 3.1.3.11), encoded by cuc:CULC809_00782.

Genes: cuc:CULC809_00772, mars:A8C75_03575, lacs:H4075_16130, mhz:Metho_1043, cuc:CULC809_00926, cuc:CULC809_00782, cul:CULC22_02095